S-Adenosyl-L-Methionine Biosynthesis (SMP0428173)

Organism: Bacteroides sp. 9_1_42FAA
Category: Metabolite Pathway / Metabolic
Propagated by homology from SMP0000857

Description:
S-adenosyl-L-methionine biosynthesis(SAM) is synthesized in the cytosol of the cell from L-methionine and ATP. This reaction is catalyzed by methionine adenosyltransferase. L methione is taken up from the environment through a complex reaction coupled transport and then proceeds too synthesize the s adenosylmethionine through a adenosylmethionine synthase. S-adenosylmethionine then interacts with a hydrogen ion through an adenosylmethionine decarboxylase resulting in a carbon dioxide and a S-adenosyl 3-methioninamine. This compound interacts with a putrescine through a spermidine synthase resulting in a spermidine, a hydrogen ion and a S-methyl-5'-thioadenosine. The latter compound is degraded by interacting with a water molecule through a 5' methylthioadenosine nucleosidase resulting in an adenine and a S-methylthioribose which is then release into the environment